Acylglycerides metabolism in Homo sapiens
Subsystem of ecModel_batch (SysBioChalmers/EnzymeConstrained_humanModels), a genome-scale metabolic model of Homo sapiens. It holds 168 reactions and 39 genes.

1. (arm) (arm_HMR_0001)
   chylomicron => pmet_HMR_0001  (extracellular)
   Genes: MGLL or ABHD12 or SDC1 or HSPG2 or ABHD6 or LPL or GPIHBP1

2. (No1) (HMR_0001No1)
   pmet_HMR_0001 + 0.00024582 prot_Q99685 => chylomicron remnant + 77243 TAG-chylomicron pool  (extracellular)
   Genes: MGLL

3. (No1) (HMR_0002No1)
   H2O + TAG-chylomicron pool + 5.7636e-07 prot_P06858 => 1,2-diacylglycerol-chylomicron pool + fatty acid-chylomicron pool  (extracellular)
   Genes: LPL

4. (arm) (arm_HMR_0003)
   1,2-diacylglycerol-chylomicron pool + H2O => pmet_HMR_0003  (extracellular)
   Genes: PNPLA4 or LIPE or PNPLA3 or LIPG or AADAC or DAGLA or DAGLB or LIPC or CEL or PNLIP or PNPLA2 or LIPF or PNLIPRP1 or PNLIPRP3 or PNLIPRP2

5. (No1) (HMR_0003No1)
   pmet_HMR_0003 + 3.1095e-08 prot_P41247 => 1-acylglycerol-chylomicron pool + fatty acid-chylomicron pool  (extracellular)
   Genes: PNPLA4

6. (No2) (HMR_0003No2)
   pmet_HMR_0003 + 3.4722e-07 prot_Q05469 => 1-acylglycerol-chylomicron pool + fatty acid-chylomicron pool  (extracellular)
   Genes: LIPE

7. (No3) (HMR_0003No3)
   3.1095e-08 prot_Q9NST1 + pmet_HMR_0003 => 1-acylglycerol-chylomicron pool + fatty acid-chylomicron pool  (extracellular)
   Genes: PNPLA3

8. (No4) (HMR_0003No4)
   pmet_HMR_0003 + 3.1095e-08 prot_Q9Y5X9 => 1-acylglycerol-chylomicron pool + fatty acid-chylomicron pool  (extracellular)
   Genes: LIPG

9. (No5) (HMR_0003No5)
   pmet_HMR_0003 + 3.1095e-08 prot_P22760 => 1-acylglycerol-chylomicron pool + fatty acid-chylomicron pool  (extracellular)
   Genes: AADAC

10. (No6) (HMR_0003No6)
   pmet_HMR_0003 + 4.2735e-08 prot_Q9Y4D2 => 1-acylglycerol-chylomicron pool + fatty acid-chylomicron pool  (extracellular)
   Genes: DAGLA

11. (No7) (HMR_0003No7)
   pmet_HMR_0003 + 4.2735e-08 prot_Q8NCG7 => 1-acylglycerol-chylomicron pool + fatty acid-chylomicron pool  (extracellular)
   Genes: DAGLB

12. (No8) (HMR_0003No8)
   pmet_HMR_0003 + 3.1095e-08 prot_P11150 => 1-acylglycerol-chylomicron pool + fatty acid-chylomicron pool  (extracellular)
   Genes: LIPC

13. (No9) (HMR_0003No9)
   pmet_HMR_0003 + 3.1095e-08 prot_P16233 => 1-acylglycerol-chylomicron pool + fatty acid-chylomicron pool  (extracellular)
   Genes: PNLIP

14. (No10) (HMR_0003No10)
   pmet_HMR_0003 + 3.1095e-08 prot_Q96AD5 => 1-acylglycerol-chylomicron pool + fatty acid-chylomicron pool  (extracellular)
   Genes: PNPLA2

15. (No11) (HMR_0003No11)
   pmet_HMR_0003 + 3.1095e-08 prot_P07098 => 1-acylglycerol-chylomicron pool + fatty acid-chylomicron pool  (extracellular)
   Genes: LIPF

16. (No12) (HMR_0003No12)
   pmet_HMR_0003 + 4.2735e-08 prot_P54315 => 1-acylglycerol-chylomicron pool + fatty acid-chylomicron pool  (extracellular)
   Genes: PNLIPRP1

17. (No13) (HMR_0003No13)
   pmet_HMR_0003 + 3.1095e-08 prot_Q17RR3 => 1-acylglycerol-chylomicron pool + fatty acid-chylomicron pool  (extracellular)
   Genes: PNLIPRP3

18. (No14) (HMR_0003No14)
   pmet_HMR_0003 + 3.1095e-08 prot_P54317 => 1-acylglycerol-chylomicron pool + fatty acid-chylomicron pool  (extracellular)
   Genes: PNLIPRP2

19. (No2) (HMR_0001No2)
   pmet_HMR_0001 + 0.00024582 prot_Q8N2K0 => chylomicron remnant + 77243 TAG-chylomicron pool  (extracellular)
   Genes: ABHD12

20. (No3) (HMR_0001No3)
   pmet_HMR_0001 + 0.00024582 prot_P18827 => chylomicron remnant + 77243 TAG-chylomicron pool  (extracellular)
   Genes: SDC1

21. (No4) (HMR_0001No4)
   pmet_HMR_0001 + 0.00024582 prot_P98160 => chylomicron remnant + 77243 TAG-chylomicron pool  (extracellular)
   Genes: HSPG2

22. (No5) (HMR_0001No5)
   pmet_HMR_0001 + 0.00024582 prot_Q9BV23 => chylomicron remnant + 77243 TAG-chylomicron pool  (extracellular)
   Genes: ABHD6

23. (No6) (HMR_0001No6)
   pmet_HMR_0001 + 5.7636e-07 prot_P06858 => chylomicron remnant + 77243 TAG-chylomicron pool  (extracellular)
   Genes: LPL

24. (No7) (HMR_0001No7)
   pmet_HMR_0001 + 0.00024582 prot_Q8IV16 => chylomicron remnant + 77243 TAG-chylomicron pool  (extracellular)
   Genes: GPIHBP1

25. (arm) (arm_HMR_0005)
   1-acylglycerol-chylomicron pool + H2O => pmet_HMR_0005  (cytosol)
   Genes: MGLL or ABHD12 or ABHD6

26. (No1) (HMR_0005No1)
   0.00024582 prot_Q99685 [extracellular] + pmet_HMR_0005 [cytosol] => fatty acid-LD-TG1 pool [cytosol] + glycerol [cytosol]
   Genes: MGLL

27. (No2) (HMR_0005No2)
   0.00024582 prot_Q8N2K0 [extracellular] + pmet_HMR_0005 [cytosol] => fatty acid-LD-TG1 pool [cytosol] + glycerol [cytosol]
   Genes: ABHD12

28. (No3) (HMR_0005No3)
   0.00024582 prot_Q9BV23 [extracellular] + pmet_HMR_0005 [cytosol] => fatty acid-LD-TG1 pool [cytosol] + glycerol [cytosol]
   Genes: ABHD6

29. (No1) (HMR_0449No1)
   FAD [mitochondria] + sn-glycerol-3-phosphate [mitochondria] + 8.3417e-06 prot_P43304 [extracellular] => DHAP [mitochondria] + FADH2 [mitochondria]
   Genes: GPD2

30. (arm) (arm_HMR_0668)
   1,2-diacylglycerol-LD-PI pool + H2O => pmet_HMR_0668  (cytosol)
   Genes: PNPLA4 or LIPE or PNPLA3 or LIPG or AADAC or DAGLA or DAGLB or LIPC or CEL or PNLIP or PNPLA2 or LIPF or PNLIPRP1 or PNLIPRP3 or PNLIPRP2

31. (No1) (HMR_0668No1)
   3.1095e-08 prot_P41247 [extracellular] + pmet_HMR_0668 [cytosol] => 1-acylglycerol-LD-PI pool [cytosol] + fatty acid-LD-PI pool [cytosol]
   Genes: PNPLA4

32. (No2) (HMR_0668No2)
   3.4722e-07 prot_Q05469 [extracellular] + pmet_HMR_0668 [cytosol] => 1-acylglycerol-LD-PI pool [cytosol] + fatty acid-LD-PI pool [cytosol]
   Genes: LIPE

33. (No3) (HMR_0668No3)
   3.1095e-08 prot_Q9NST1 [extracellular] + pmet_HMR_0668 [cytosol] => 1-acylglycerol-LD-PI pool [cytosol] + fatty acid-LD-PI pool [cytosol]
   Genes: PNPLA3

34. (No4) (HMR_0668No4)
   3.1095e-08 prot_Q9Y5X9 [extracellular] + pmet_HMR_0668 [cytosol] => 1-acylglycerol-LD-PI pool [cytosol] + fatty acid-LD-PI pool [cytosol]
   Genes: LIPG

35. (No5) (HMR_0668No5)
   3.1095e-08 prot_P22760 [extracellular] + pmet_HMR_0668 [cytosol] => 1-acylglycerol-LD-PI pool [cytosol] + fatty acid-LD-PI pool [cytosol]
   Genes: AADAC

36. (No6) (HMR_0668No6)
   4.2735e-08 prot_Q9Y4D2 [extracellular] + pmet_HMR_0668 [cytosol] => 1-acylglycerol-LD-PI pool [cytosol] + fatty acid-LD-PI pool [cytosol]
   Genes: DAGLA

37. (No7) (HMR_0668No7)
   4.2735e-08 prot_Q8NCG7 [extracellular] + pmet_HMR_0668 [cytosol] => 1-acylglycerol-LD-PI pool [cytosol] + fatty acid-LD-PI pool [cytosol]
   Genes: DAGLB

38. (No8) (HMR_0668No8)
   3.1095e-08 prot_P11150 [extracellular] + pmet_HMR_0668 [cytosol] => 1-acylglycerol-LD-PI pool [cytosol] + fatty acid-LD-PI pool [cytosol]
   Genes: LIPC

39. (No9) (HMR_0668No9)
   3.1095e-08 prot_P16233 [extracellular] + pmet_HMR_0668 [cytosol] => 1-acylglycerol-LD-PI pool [cytosol] + fatty acid-LD-PI pool [cytosol]
   Genes: PNLIP

40. (No10) (HMR_0668No10)
   3.1095e-08 prot_Q96AD5 [extracellular] + pmet_HMR_0668 [cytosol] => 1-acylglycerol-LD-PI pool [cytosol] + fatty acid-LD-PI pool [cytosol]
   Genes: PNPLA2

41. (No11) (HMR_0668No11)
   3.1095e-08 prot_P07098 [extracellular] + pmet_HMR_0668 [cytosol] => 1-acylglycerol-LD-PI pool [cytosol] + fatty acid-LD-PI pool [cytosol]
   Genes: LIPF

42. (No12) (HMR_0668No12)
   4.2735e-08 prot_P54315 [extracellular] + pmet_HMR_0668 [cytosol] => 1-acylglycerol-LD-PI pool [cytosol] + fatty acid-LD-PI pool [cytosol]
   Genes: PNLIPRP1

43. (No13) (HMR_0668No13)
   3.1095e-08 prot_Q17RR3 [extracellular] + pmet_HMR_0668 [cytosol] => 1-acylglycerol-LD-PI pool [cytosol] + fatty acid-LD-PI pool [cytosol]
   Genes: PNLIPRP3

44. (No14) (HMR_0668No14)
   3.1095e-08 prot_P54317 [extracellular] + pmet_HMR_0668 [cytosol] => 1-acylglycerol-LD-PI pool [cytosol] + fatty acid-LD-PI pool [cytosol]
   Genes: PNLIPRP2

45. (arm) (arm_HMR_0669)
   1,2-diacylglycerol-LD-PC pool + H2O => pmet_HMR_0669  (cytosol)
   Genes: PNPLA4 or LIPE or PNPLA3 or LIPG or AADAC or DAGLA or DAGLB or LIPC or CEL or PNLIP or PNPLA2 or LIPF or PNLIPRP1 or PNLIPRP3 or PNLIPRP2

46. (No1) (HMR_0669No1)
   3.1095e-08 prot_P41247 [extracellular] + pmet_HMR_0669 [cytosol] => 1-acylglycerol-LD-PC pool [cytosol] + fatty acid-LD-PC pool [cytosol]
   Genes: PNPLA4

47. (No2) (HMR_0669No2)
   3.4722e-07 prot_Q05469 [extracellular] + pmet_HMR_0669 [cytosol] => 1-acylglycerol-LD-PC pool [cytosol] + fatty acid-LD-PC pool [cytosol]
   Genes: LIPE

48. (No3) (HMR_0669No3)
   3.1095e-08 prot_Q9NST1 [extracellular] + pmet_HMR_0669 [cytosol] => 1-acylglycerol-LD-PC pool [cytosol] + fatty acid-LD-PC pool [cytosol]
   Genes: PNPLA3

49. (No4) (HMR_0669No4)
   3.1095e-08 prot_Q9Y5X9 [extracellular] + pmet_HMR_0669 [cytosol] => 1-acylglycerol-LD-PC pool [cytosol] + fatty acid-LD-PC pool [cytosol]
   Genes: LIPG

50. (No5) (HMR_0669No5)
   3.1095e-08 prot_P22760 [extracellular] + pmet_HMR_0669 [cytosol] => 1-acylglycerol-LD-PC pool [cytosol] + fatty acid-LD-PC pool [cytosol]
   Genes: AADAC

51. (No6) (HMR_0669No6)
   4.2735e-08 prot_Q9Y4D2 [extracellular] + pmet_HMR_0669 [cytosol] => 1-acylglycerol-LD-PC pool [cytosol] + fatty acid-LD-PC pool [cytosol]
   Genes: DAGLA

52. (No7) (HMR_0669No7)
   4.2735e-08 prot_Q8NCG7 [extracellular] + pmet_HMR_0669 [cytosol] => 1-acylglycerol-LD-PC pool [cytosol] + fatty acid-LD-PC pool [cytosol]
   Genes: DAGLB

53. (No8) (HMR_0669No8)
   3.1095e-08 prot_P11150 [extracellular] + pmet_HMR_0669 [cytosol] => 1-acylglycerol-LD-PC pool [cytosol] + fatty acid-LD-PC pool [cytosol]
   Genes: LIPC

54. (No9) (HMR_0669No9)
   3.1095e-08 prot_P16233 [extracellular] + pmet_HMR_0669 [cytosol] => 1-acylglycerol-LD-PC pool [cytosol] + fatty acid-LD-PC pool [cytosol]
   Genes: PNLIP

55. (No10) (HMR_0669No10)
   3.1095e-08 prot_Q96AD5 [extracellular] + pmet_HMR_0669 [cytosol] => 1-acylglycerol-LD-PC pool [cytosol] + fatty acid-LD-PC pool [cytosol]
   Genes: PNPLA2

56. (No11) (HMR_0669No11)
   3.1095e-08 prot_P07098 [extracellular] + pmet_HMR_0669 [cytosol] => 1-acylglycerol-LD-PC pool [cytosol] + fatty acid-LD-PC pool [cytosol]
   Genes: LIPF

57. (No12) (HMR_0669No12)
   4.2735e-08 prot_P54315 [extracellular] + pmet_HMR_0669 [cytosol] => 1-acylglycerol-LD-PC pool [cytosol] + fatty acid-LD-PC pool [cytosol]
   Genes: PNLIPRP1

58. (No13) (HMR_0669No13)
   3.1095e-08 prot_Q17RR3 [extracellular] + pmet_HMR_0669 [cytosol] => 1-acylglycerol-LD-PC pool [cytosol] + fatty acid-LD-PC pool [cytosol]
   Genes: PNLIPRP3

59. (No14) (HMR_0669No14)
   3.1095e-08 prot_P54317 [extracellular] + pmet_HMR_0669 [cytosol] => 1-acylglycerol-LD-PC pool [cytosol] + fatty acid-LD-PC pool [cytosol]
   Genes: PNLIPRP2

60. (arm) (arm_HMR_0670)
   1,2-diacylglycerol-LD-PE pool + H2O => pmet_HMR_0670  (cytosol)
   Genes: PNPLA4 or LIPE or PNPLA3 or LIPG or AADAC or DAGLA or DAGLB or LIPC or CEL or PNLIP or PNPLA2 or LIPF or PNLIPRP1 or PNLIPRP3 or PNLIPRP2

61. (No1) (HMR_0670No1)
   3.1095e-08 prot_P41247 [extracellular] + pmet_HMR_0670 [cytosol] => 1-acylglycerol-LD-PE pool [cytosol] + fatty acid-LD-PE pool [cytosol]
   Genes: PNPLA4

62. (arm) (arm_HMR_0681)
   1-acylglycerol-LD-PE pool + H2O => pmet_HMR_0681  (cytosol)
   Genes: MGLL or ABHD12 or ABHD6

63. (No1) (HMR_0681No1)
   0.00024582 prot_Q99685 [extracellular] + pmet_HMR_0681 [cytosol] => fatty acid-LD-PE pool [cytosol] + glycerol [cytosol]
   Genes: MGLL

64. (No2) (HMR_0681No2)
   0.00024582 prot_Q8N2K0 [extracellular] + pmet_HMR_0681 [cytosol] => fatty acid-LD-PE pool [cytosol] + glycerol [cytosol]
   Genes: ABHD12

65. (No3) (HMR_0681No3)
   0.00024582 prot_Q9BV23 [extracellular] + pmet_HMR_0681 [cytosol] => fatty acid-LD-PE pool [cytosol] + glycerol [cytosol]
   Genes: ABHD6

66. (No2) (HMR_0670No2)
   3.4722e-07 prot_Q05469 [extracellular] + pmet_HMR_0670 [cytosol] => 1-acylglycerol-LD-PE pool [cytosol] + fatty acid-LD-PE pool [cytosol]
   Genes: LIPE

67. (No3) (HMR_0670No3)
   3.1095e-08 prot_Q9NST1 [extracellular] + pmet_HMR_0670 [cytosol] => 1-acylglycerol-LD-PE pool [cytosol] + fatty acid-LD-PE pool [cytosol]
   Genes: PNPLA3

68. (No4) (HMR_0670No4)
   3.1095e-08 prot_Q9Y5X9 [extracellular] + pmet_HMR_0670 [cytosol] => 1-acylglycerol-LD-PE pool [cytosol] + fatty acid-LD-PE pool [cytosol]
   Genes: LIPG

69. (No5) (HMR_0670No5)
   3.1095e-08 prot_P22760 [extracellular] + pmet_HMR_0670 [cytosol] => 1-acylglycerol-LD-PE pool [cytosol] + fatty acid-LD-PE pool [cytosol]
   Genes: AADAC

70. (No6) (HMR_0670No6)
   4.2735e-08 prot_Q9Y4D2 [extracellular] + pmet_HMR_0670 [cytosol] => 1-acylglycerol-LD-PE pool [cytosol] + fatty acid-LD-PE pool [cytosol]
   Genes: DAGLA

71. (No7) (HMR_0670No7)
   4.2735e-08 prot_Q8NCG7 [extracellular] + pmet_HMR_0670 [cytosol] => 1-acylglycerol-LD-PE pool [cytosol] + fatty acid-LD-PE pool [cytosol]
   Genes: DAGLB

72. (No8) (HMR_0670No8)
   3.1095e-08 prot_P11150 [extracellular] + pmet_HMR_0670 [cytosol] => 1-acylglycerol-LD-PE pool [cytosol] + fatty acid-LD-PE pool [cytosol]
   Genes: LIPC

73. (No9) (HMR_0670No9)
   3.1095e-08 prot_P16233 [extracellular] + pmet_HMR_0670 [cytosol] => 1-acylglycerol-LD-PE pool [cytosol] + fatty acid-LD-PE pool [cytosol]
   Genes: PNLIP

74. (No10) (HMR_0670No10)
   3.1095e-08 prot_Q96AD5 [extracellular] + pmet_HMR_0670 [cytosol] => 1-acylglycerol-LD-PE pool [cytosol] + fatty acid-LD-PE pool [cytosol]
   Genes: PNPLA2

75. (No11) (HMR_0670No11)
   3.1095e-08 prot_P07098 [extracellular] + pmet_HMR_0670 [cytosol] => 1-acylglycerol-LD-PE pool [cytosol] + fatty acid-LD-PE pool [cytosol]
   Genes: LIPF

76. (No12) (HMR_0670No12)
   4.2735e-08 prot_P54315 [extracellular] + pmet_HMR_0670 [cytosol] => 1-acylglycerol-LD-PE pool [cytosol] + fatty acid-LD-PE pool [cytosol]
   Genes: PNLIPRP1

77. (No13) (HMR_0670No13)
   3.1095e-08 prot_Q17RR3 [extracellular] + pmet_HMR_0670 [cytosol] => 1-acylglycerol-LD-PE pool [cytosol] + fatty acid-LD-PE pool [cytosol]
   Genes: PNLIPRP3

78. (No14) (HMR_0670No14)
   3.1095e-08 prot_P54317 [extracellular] + pmet_HMR_0670 [cytosol] => 1-acylglycerol-LD-PE pool [cytosol] + fatty acid-LD-PE pool [cytosol]
   Genes: PNLIPRP2

79. (arm) (arm_HMR_0671)
   1,2-diacylglycerol-LD-PS pool + H2O => pmet_HMR_0671  (cytosol)
   Genes: PNPLA4 or LIPE or PNPLA3 or LIPG or AADAC or DAGLA or DAGLB or LIPC or CEL or PNLIP or PNPLA2 or LIPF or PNLIPRP1 or PNLIPRP3 or PNLIPRP2

80. (No1) (HMR_0671No1)
   3.1095e-08 prot_P41247 [extracellular] + pmet_HMR_0671 [cytosol] => 1-acylglycerol-LD-PS pool [cytosol] + fatty acid-LD-PS pool [cytosol]
   Genes: PNPLA4

81. (arm) (arm_HMR_0682)
   1-acylglycerol-LD-PS pool + H2O => pmet_HMR_0682  (cytosol)
   Genes: MGLL or ABHD12 or ABHD6

82. (No1) (HMR_0682No1)
   0.00024582 prot_Q99685 [extracellular] + pmet_HMR_0682 [cytosol] => fatty acid-LD-PS pool [cytosol] + glycerol [cytosol]
   Genes: MGLL

83. (No2) (HMR_0682No2)
   0.00024582 prot_Q8N2K0 [extracellular] + pmet_HMR_0682 [cytosol] => fatty acid-LD-PS pool [cytosol] + glycerol [cytosol]
   Genes: ABHD12

84. (No3) (HMR_0682No3)
   0.00024582 prot_Q9BV23 [extracellular] + pmet_HMR_0682 [cytosol] => fatty acid-LD-PS pool [cytosol] + glycerol [cytosol]
   Genes: ABHD6

85. (No2) (HMR_0671No2)
   3.4722e-07 prot_Q05469 [extracellular] + pmet_HMR_0671 [cytosol] => 1-acylglycerol-LD-PS pool [cytosol] + fatty acid-LD-PS pool [cytosol]
   Genes: LIPE

86. (No3) (HMR_0671No3)
   3.1095e-08 prot_Q9NST1 [extracellular] + pmet_HMR_0671 [cytosol] => 1-acylglycerol-LD-PS pool [cytosol] + fatty acid-LD-PS pool [cytosol]
   Genes: PNPLA3

87. (No4) (HMR_0671No4)
   3.1095e-08 prot_Q9Y5X9 [extracellular] + pmet_HMR_0671 [cytosol] => 1-acylglycerol-LD-PS pool [cytosol] + fatty acid-LD-PS pool [cytosol]
   Genes: LIPG

88. (No5) (HMR_0671No5)
   3.1095e-08 prot_P22760 [extracellular] + pmet_HMR_0671 [cytosol] => 1-acylglycerol-LD-PS pool [cytosol] + fatty acid-LD-PS pool [cytosol]
   Genes: AADAC

89. (No6) (HMR_0671No6)
   4.2735e-08 prot_Q9Y4D2 [extracellular] + pmet_HMR_0671 [cytosol] => 1-acylglycerol-LD-PS pool [cytosol] + fatty acid-LD-PS pool [cytosol]
   Genes: DAGLA

90. (No7) (HMR_0671No7)
   4.2735e-08 prot_Q8NCG7 [extracellular] + pmet_HMR_0671 [cytosol] => 1-acylglycerol-LD-PS pool [cytosol] + fatty acid-LD-PS pool [cytosol]
   Genes: DAGLB

91. (No8) (HMR_0671No8)
   3.1095e-08 prot_P11150 [extracellular] + pmet_HMR_0671 [cytosol] => 1-acylglycerol-LD-PS pool [cytosol] + fatty acid-LD-PS pool [cytosol]
   Genes: LIPC

92. (No9) (HMR_0671No9)
   3.1095e-08 prot_P16233 [extracellular] + pmet_HMR_0671 [cytosol] => 1-acylglycerol-LD-PS pool [cytosol] + fatty acid-LD-PS pool [cytosol]
   Genes: PNLIP

93. (No10) (HMR_0671No10)
   3.1095e-08 prot_Q96AD5 [extracellular] + pmet_HMR_0671 [cytosol] => 1-acylglycerol-LD-PS pool [cytosol] + fatty acid-LD-PS pool [cytosol]
   Genes: PNPLA2

94. (No11) (HMR_0671No11)
   3.1095e-08 prot_P07098 [extracellular] + pmet_HMR_0671 [cytosol] => 1-acylglycerol-LD-PS pool [cytosol] + fatty acid-LD-PS pool [cytosol]
   Genes: LIPF

95. (No12) (HMR_0671No12)
   4.2735e-08 prot_P54315 [extracellular] + pmet_HMR_0671 [cytosol] => 1-acylglycerol-LD-PS pool [cytosol] + fatty acid-LD-PS pool [cytosol]
   Genes: PNLIPRP1

96. (No13) (HMR_0671No13)
   3.1095e-08 prot_Q17RR3 [extracellular] + pmet_HMR_0671 [cytosol] => 1-acylglycerol-LD-PS pool [cytosol] + fatty acid-LD-PS pool [cytosol]
   Genes: PNLIPRP3

97. (No14) (HMR_0671No14)
   3.1095e-08 prot_P54317 [extracellular] + pmet_HMR_0671 [cytosol] => 1-acylglycerol-LD-PS pool [cytosol] + fatty acid-LD-PS pool [cytosol]
   Genes: PNLIPRP2

98. (arm) (arm_HMR_0672)
   1,2-diacylglycerol-LD-SM pool + H2O => pmet_HMR_0672  (cytosol)
   Genes: PNPLA4 or LIPE or PNPLA3 or LIPG or AADAC or DAGLA or DAGLB or LIPC or CEL or PNLIP or PNPLA2 or LIPF or PNLIPRP1 or PNLIPRP3 or PNLIPRP2

99. (No1) (HMR_0672No1)
   3.1095e-08 prot_P41247 [extracellular] + pmet_HMR_0672 [cytosol] => 1-acylglycerol-LD-SM pool [cytosol] + fatty acid-LD-SM pool [cytosol]
   Genes: PNPLA4

100. (arm) (arm_HMR_0684)
   1-acylglycerol-LD-SM pool + H2O => pmet_HMR_0684  (cytosol)
   Genes: MGLL or ABHD12 or ABHD6

101. (No1) (HMR_0684No1)
   0.00024582 prot_Q99685 [extracellular] + pmet_HMR_0684 [cytosol] => fatty acid-LD-SM pool [cytosol] + glycerol [cytosol]
   Genes: MGLL

102. (No2) (HMR_0684No2)
   0.00024582 prot_Q8N2K0 [extracellular] + pmet_HMR_0684 [cytosol] => fatty acid-LD-SM pool [cytosol] + glycerol [cytosol]
   Genes: ABHD12

103. (No3) (HMR_0684No3)
   0.00024582 prot_Q9BV23 [extracellular] + pmet_HMR_0684 [cytosol] => fatty acid-LD-SM pool [cytosol] + glycerol [cytosol]
   Genes: ABHD6

104. (No2) (HMR_0672No2)
   3.4722e-07 prot_Q05469 [extracellular] + pmet_HMR_0672 [cytosol] => 1-acylglycerol-LD-SM pool [cytosol] + fatty acid-LD-SM pool [cytosol]
   Genes: LIPE

105. (No3) (HMR_0672No3)
   3.1095e-08 prot_Q9NST1 [extracellular] + pmet_HMR_0672 [cytosol] => 1-acylglycerol-LD-SM pool [cytosol] + fatty acid-LD-SM pool [cytosol]
   Genes: PNPLA3

106. (No4) (HMR_0672No4)
   3.1095e-08 prot_Q9Y5X9 [extracellular] + pmet_HMR_0672 [cytosol] => 1-acylglycerol-LD-SM pool [cytosol] + fatty acid-LD-SM pool [cytosol]
   Genes: LIPG

107. (No5) (HMR_0672No5)
   3.1095e-08 prot_P22760 [extracellular] + pmet_HMR_0672 [cytosol] => 1-acylglycerol-LD-SM pool [cytosol] + fatty acid-LD-SM pool [cytosol]
   Genes: AADAC

108. (No6) (HMR_0672No6)
   4.2735e-08 prot_Q9Y4D2 [extracellular] + pmet_HMR_0672 [cytosol] => 1-acylglycerol-LD-SM pool [cytosol] + fatty acid-LD-SM pool [cytosol]
   Genes: DAGLA

109. (No7) (HMR_0672No7)
   4.2735e-08 prot_Q8NCG7 [extracellular] + pmet_HMR_0672 [cytosol] => 1-acylglycerol-LD-SM pool [cytosol] + fatty acid-LD-SM pool [cytosol]
   Genes: DAGLB

110. (No8) (HMR_0672No8)
   3.1095e-08 prot_P11150 [extracellular] + pmet_HMR_0672 [cytosol] => 1-acylglycerol-LD-SM pool [cytosol] + fatty acid-LD-SM pool [cytosol]
   Genes: LIPC

111. (No9) (HMR_0672No9)
   3.1095e-08 prot_P16233 [extracellular] + pmet_HMR_0672 [cytosol] => 1-acylglycerol-LD-SM pool [cytosol] + fatty acid-LD-SM pool [cytosol]
   Genes: PNLIP

112. (No10) (HMR_0672No10)
   3.1095e-08 prot_Q96AD5 [extracellular] + pmet_HMR_0672 [cytosol] => 1-acylglycerol-LD-SM pool [cytosol] + fatty acid-LD-SM pool [cytosol]
   Genes: PNPLA2

113. (No11) (HMR_0672No11)
   3.1095e-08 prot_P07098 [extracellular] + pmet_HMR_0672 [cytosol] => 1-acylglycerol-LD-SM pool [cytosol] + fatty acid-LD-SM pool [cytosol]
   Genes: LIPF

114. (No12) (HMR_0672No12)
   4.2735e-08 prot_P54315 [extracellular] + pmet_HMR_0672 [cytosol] => 1-acylglycerol-LD-SM pool [cytosol] + fatty acid-LD-SM pool [cytosol]
   Genes: PNLIPRP1

115. (No13) (HMR_0672No13)
   3.1095e-08 prot_Q17RR3 [extracellular] + pmet_HMR_0672 [cytosol] => 1-acylglycerol-LD-SM pool [cytosol] + fatty acid-LD-SM pool [cytosol]
   Genes: PNLIPRP3

116. (No14) (HMR_0672No14)
   3.1095e-08 prot_P54317 [extracellular] + pmet_HMR_0672 [cytosol] => 1-acylglycerol-LD-SM pool [cytosol] + fatty acid-LD-SM pool [cytosol]
   Genes: PNLIPRP2

117. (No1) (HMR_7588No1)
   acyl-CoA-LD-TG2 pool [cytosol] + DHAP [cytosol] + 0.08813 prot_O15228 [extracellular] => acylglycerone-phosphate [cytosol] + CoA [cytosol]
   Genes: GNPAT

118. (arm) (arm_HMR_0604)
   1,2-diacylglycerol-LD-TAG pool + ATP => pmet_HMR_0604  (cytosol)
   Genes: DGKG or DGKA or DGKD or DGKH or DGKB or DGKQ or DGKZ or DGKE or DGKI or DGKK

119. (No1) (HMR_0604No1)
   pmet_HMR_0604 [cytosol] + 1.2077e-05 prot_P49619 [extracellular] => ADP [cytosol] + H+ [cytosol] + phosphatidate-LD-TAG pool [cytosol]
   Genes: DGKG

120. (No2) (HMR_0604No2)
   pmet_HMR_0604 [cytosol] + 1.2077e-05 prot_P23743 [extracellular] => ADP [cytosol] + H+ [cytosol] + phosphatidate-LD-TAG pool [cytosol]
   Genes: DGKA

121. (No3) (HMR_0604No3)
   pmet_HMR_0604 [cytosol] + 1.2077e-05 prot_Q16760 [extracellular] => ADP [cytosol] + H+ [cytosol] + phosphatidate-LD-TAG pool [cytosol]
   Genes: DGKD

122. (No4) (HMR_0604No4)
   pmet_HMR_0604 [cytosol] + 1.2077e-05 prot_Q86XP1 [extracellular] => ADP [cytosol] + H+ [cytosol] + phosphatidate-LD-TAG pool [cytosol]
   Genes: DGKH

123. (No5) (HMR_0604No5)
   pmet_HMR_0604 [cytosol] + 1.2077e-05 prot_Q9Y6T7 [extracellular] => ADP [cytosol] + H+ [cytosol] + phosphatidate-LD-TAG pool [cytosol]
   Genes: DGKB

124. (No6) (HMR_0604No6)
   pmet_HMR_0604 [cytosol] + 1.2077e-05 prot_P52824 [extracellular] => ADP [cytosol] + H+ [cytosol] + phosphatidate-LD-TAG pool [cytosol]
   Genes: DGKQ

125. (No7) (HMR_0604No7)
   pmet_HMR_0604 [cytosol] + 1.2077e-05 prot_Q13574 [extracellular] => ADP [cytosol] + H+ [cytosol] + phosphatidate-LD-TAG pool [cytosol]
   Genes: DGKZ

126. (No8) (HMR_0604No8)
   pmet_HMR_0604 [cytosol] + 1.2077e-05 prot_P52429 [extracellular] => ADP [cytosol] + H+ [cytosol] + phosphatidate-LD-TAG pool [cytosol]
   Genes: DGKE

127. (No9) (HMR_0604No9)
   pmet_HMR_0604 [cytosol] + 1.2077e-05 prot_O75912 [extracellular] => ADP [cytosol] + H+ [cytosol] + phosphatidate-LD-TAG pool [cytosol]
   Genes: DGKI

128. (No10) (HMR_0604No10)
   pmet_HMR_0604 [cytosol] + 1.2077e-05 prot_Q5KSL6 [extracellular] => ADP [cytosol] + H+ [cytosol] + phosphatidate-LD-TAG pool [cytosol]
   Genes: DGKK

129. (arm) (arm_HMR_0605)
   1,2-diacylglycerol-LD-TAG pool + acyl-CoA-LD-TG3 pool => pmet_HMR_0605  (cytosol)
   Genes: DGAT2 or MOGAT3 or MOGAT1 or MOGAT2 or DGAT1

130. (No1) (HMR_0605No1)
   pmet_HMR_0605 [cytosol] + 0.031746 prot_Q96PD7 [extracellular] => CoA [cytosol] + TAG-LD pool [cytosol]
   Genes: DGAT2

131. (arm) (arm_HMR_0665)
   H2O + TAG-LD pool => pmet_HMR_0665  (cytosol)
   Genes: PNPLA4 or LIPE or PNPLA3 or LIPG or AADAC or DAGLA or DAGLB or LIPC or CEL or PNLIP or PNPLA2 or LIPF or PNLIPRP1 or PNLIPRP3 or PNLIPRP2

132. (No1) (HMR_0665No1)
   3.1095e-08 prot_P41247 [extracellular] + pmet_HMR_0665 [cytosol] => 1,2-diacylglycerol-LD-TAG pool [cytosol] + fatty acid-LD-TG3 pool [cytosol]
   Genes: PNPLA4

133. (arm) (arm_HMR_0667)
   1,2-diacylglycerol-LD-TAG pool + H2O => pmet_HMR_0667  (cytosol)
   Genes: PNPLA4 or LIPE or PNPLA3 or LIPG or AADAC or DAGLA or DAGLB or LIPC or CEL or PNLIP or PNPLA2 or LIPF or PNLIPRP1 or PNLIPRP3 or PNLIPRP2

134. (No1) (HMR_0667No1)
   3.1095e-08 prot_P41247 [extracellular] + pmet_HMR_0667 [cytosol] => 1-acylglycerol-LD-TG1 pool [cytosol] + fatty acid-LD-TG2 pool [cytosol]
   Genes: PNPLA4

135. (arm) (arm_HMR_0679)
   1-acylglycerol-LD-TG1 pool + H2O => pmet_HMR_0679  (cytosol)
   Genes: MGLL or ABHD12 or ABHD6

136. (No1) (HMR_0679No1)
   0.00024582 prot_Q99685 [extracellular] + pmet_HMR_0679 [cytosol] => fatty acid-LD-TG1 pool [cytosol] + glycerol [cytosol]
   Genes: MGLL

137. (No2) (HMR_0679No2)
   0.00024582 prot_Q8N2K0 [extracellular] + pmet_HMR_0679 [cytosol] => fatty acid-LD-TG1 pool [cytosol] + glycerol [cytosol]
   Genes: ABHD12

138. (No3) (HMR_0679No3)
   0.00024582 prot_Q9BV23 [extracellular] + pmet_HMR_0679 [cytosol] => fatty acid-LD-TG1 pool [cytosol] + glycerol [cytosol]
   Genes: ABHD6

139. (No2) (HMR_0667No2)
   3.4722e-07 prot_Q05469 [extracellular] + pmet_HMR_0667 [cytosol] => 1-acylglycerol-LD-TG1 pool [cytosol] + fatty acid-LD-TG2 pool [cytosol]
   Genes: LIPE

140. (No3) (HMR_0667No3)
   3.1095e-08 prot_Q9NST1 [extracellular] + pmet_HMR_0667 [cytosol] => 1-acylglycerol-LD-TG1 pool [cytosol] + fatty acid-LD-TG2 pool [cytosol]
   Genes: PNPLA3

141. (No4) (HMR_0667No4)
   3.1095e-08 prot_Q9Y5X9 [extracellular] + pmet_HMR_0667 [cytosol] => 1-acylglycerol-LD-TG1 pool [cytosol] + fatty acid-LD-TG2 pool [cytosol]
   Genes: LIPG

142. (No5) (HMR_0667No5)
   3.1095e-08 prot_P22760 [extracellular] + pmet_HMR_0667 [cytosol] => 1-acylglycerol-LD-TG1 pool [cytosol] + fatty acid-LD-TG2 pool [cytosol]
   Genes: AADAC

143. (No6) (HMR_0667No6)
   4.2735e-08 prot_Q9Y4D2 [extracellular] + pmet_HMR_0667 [cytosol] => 1-acylglycerol-LD-TG1 pool [cytosol] + fatty acid-LD-TG2 pool [cytosol]
   Genes: DAGLA

144. (No7) (HMR_0667No7)
   4.2735e-08 prot_Q8NCG7 [extracellular] + pmet_HMR_0667 [cytosol] => 1-acylglycerol-LD-TG1 pool [cytosol] + fatty acid-LD-TG2 pool [cytosol]
   Genes: DAGLB

145. (No8) (HMR_0667No8)
   3.1095e-08 prot_P11150 [extracellular] + pmet_HMR_0667 [cytosol] => 1-acylglycerol-LD-TG1 pool [cytosol] + fatty acid-LD-TG2 pool [cytosol]
   Genes: LIPC

146. (No9) (HMR_0667No9)
   3.1095e-08 prot_P16233 [extracellular] + pmet_HMR_0667 [cytosol] => 1-acylglycerol-LD-TG1 pool [cytosol] + fatty acid-LD-TG2 pool [cytosol]
   Genes: PNLIP

147. (No10) (HMR_0667No10)
   3.1095e-08 prot_Q96AD5 [extracellular] + pmet_HMR_0667 [cytosol] => 1-acylglycerol-LD-TG1 pool [cytosol] + fatty acid-LD-TG2 pool [cytosol]
   Genes: PNPLA2

148. (No11) (HMR_0667No11)
   3.1095e-08 prot_P07098 [extracellular] + pmet_HMR_0667 [cytosol] => 1-acylglycerol-LD-TG1 pool [cytosol] + fatty acid-LD-TG2 pool [cytosol]
   Genes: LIPF

149. (No12) (HMR_0667No12)
   4.2735e-08 prot_P54315 [extracellular] + pmet_HMR_0667 [cytosol] => 1-acylglycerol-LD-TG1 pool [cytosol] + fatty acid-LD-TG2 pool [cytosol]
   Genes: PNLIPRP1

150. (No13) (HMR_0667No13)
   3.1095e-08 prot_Q17RR3 [extracellular] + pmet_HMR_0667 [cytosol] => 1-acylglycerol-LD-TG1 pool [cytosol] + fatty acid-LD-TG2 pool [cytosol]
   Genes: PNLIPRP3

151. (No14) (HMR_0667No14)
   3.1095e-08 prot_P54317 [extracellular] + pmet_HMR_0667 [cytosol] => 1-acylglycerol-LD-TG1 pool [cytosol] + fatty acid-LD-TG2 pool [cytosol]
   Genes: PNLIPRP2

152. (No2) (HMR_0665No2)
   3.4722e-07 prot_Q05469 [extracellular] + pmet_HMR_0665 [cytosol] => 1,2-diacylglycerol-LD-TAG pool [cytosol] + fatty acid-LD-TG3 pool [cytosol]
   Genes: LIPE

153. (No3) (HMR_0665No3)
   3.1095e-08 prot_Q9NST1 [extracellular] + pmet_HMR_0665 [cytosol] => 1,2-diacylglycerol-LD-TAG pool [cytosol] + fatty acid-LD-TG3 pool [cytosol]
   Genes: PNPLA3

154. (No4) (HMR_0665No4)
   3.1095e-08 prot_Q9Y5X9 [extracellular] + pmet_HMR_0665 [cytosol] => 1,2-diacylglycerol-LD-TAG pool [cytosol] + fatty acid-LD-TG3 pool [cytosol]
   Genes: LIPG

155. (No5) (HMR_0665No5)
   3.1095e-08 prot_P22760 [extracellular] + pmet_HMR_0665 [cytosol] => 1,2-diacylglycerol-LD-TAG pool [cytosol] + fatty acid-LD-TG3 pool [cytosol]
   Genes: AADAC

156. (No6) (HMR_0665No6)
   4.2735e-08 prot_Q9Y4D2 [extracellular] + pmet_HMR_0665 [cytosol] => 1,2-diacylglycerol-LD-TAG pool [cytosol] + fatty acid-LD-TG3 pool [cytosol]
   Genes: DAGLA

157. (No7) (HMR_0665No7)
   4.2735e-08 prot_Q8NCG7 [extracellular] + pmet_HMR_0665 [cytosol] => 1,2-diacylglycerol-LD-TAG pool [cytosol] + fatty acid-LD-TG3 pool [cytosol]
   Genes: DAGLB

158. (No8) (HMR_0665No8)
   3.1095e-08 prot_P11150 [extracellular] + pmet_HMR_0665 [cytosol] => 1,2-diacylglycerol-LD-TAG pool [cytosol] + fatty acid-LD-TG3 pool [cytosol]
   Genes: LIPC

159. (No9) (HMR_0665No9)
   3.1095e-08 prot_P16233 [extracellular] + pmet_HMR_0665 [cytosol] => 1,2-diacylglycerol-LD-TAG pool [cytosol] + fatty acid-LD-TG3 pool [cytosol]
   Genes: PNLIP

160. (No10) (HMR_0665No10)
   3.1095e-08 prot_Q96AD5 [extracellular] + pmet_HMR_0665 [cytosol] => 1,2-diacylglycerol-LD-TAG pool [cytosol] + fatty acid-LD-TG3 pool [cytosol]
   Genes: PNPLA2

161. (No11) (HMR_0665No11)
   3.1095e-08 prot_P07098 [extracellular] + pmet_HMR_0665 [cytosol] => 1,2-diacylglycerol-LD-TAG pool [cytosol] + fatty acid-LD-TG3 pool [cytosol]
   Genes: LIPF

162. (No12) (HMR_0665No12)
   4.2735e-08 prot_P54315 [extracellular] + pmet_HMR_0665 [cytosol] => 1,2-diacylglycerol-LD-TAG pool [cytosol] + fatty acid-LD-TG3 pool [cytosol]
   Genes: PNLIPRP1

163. (No13) (HMR_0665No13)
   3.1095e-08 prot_Q17RR3 [extracellular] + pmet_HMR_0665 [cytosol] => 1,2-diacylglycerol-LD-TAG pool [cytosol] + fatty acid-LD-TG3 pool [cytosol]
   Genes: PNLIPRP3

164. (No14) (HMR_0665No14)
   3.1095e-08 prot_P54317 [extracellular] + pmet_HMR_0665 [cytosol] => 1,2-diacylglycerol-LD-TAG pool [cytosol] + fatty acid-LD-TG3 pool [cytosol]
   Genes: PNLIPRP2

165. (No2) (HMR_0605No2)
   pmet_HMR_0605 [cytosol] + 0.031746 prot_Q86VF5 [extracellular] => CoA [cytosol] + TAG-LD pool [cytosol]
   Genes: MOGAT3

166. (No3) (HMR_0605No3)
   pmet_HMR_0605 [cytosol] + 0.00036952 prot_Q96PD6 [extracellular] => CoA [cytosol] + TAG-LD pool [cytosol]
   Genes: MOGAT1

167. (No4) (HMR_0605No4)
   pmet_HMR_0605 [cytosol] + 0.00036952 prot_Q3SYC2 [extracellular] => CoA [cytosol] + TAG-LD pool [cytosol]
   Genes: MOGAT2

168. (No5) (HMR_0605No5)
   pmet_HMR_0605 [cytosol] + 0.031746 prot_O75907 [extracellular] => CoA [cytosol] + TAG-LD pool [cytosol]
   Genes: DGAT1

Genes: MGLL, ABHD12, SDC1, HSPG2, ABHD6, LPL, GPIHBP1, PNPLA4, LIPE, PNPLA3, LIPG, AADAC, DAGLA, DAGLB, LIPC, CEL, PNLIP, PNPLA2, LIPF, PNLIPRP1, PNLIPRP3, PNLIPRP2, GPD2, DGKG, DGKA, DGKD, DGKH, DGKB, DGKQ, DGKZ, DGKE, DGKI, DGKK, DGAT2, MOGAT3, MOGAT1, MOGAT2, DGAT1, GNPAT